One subsystem of 257309.4 (emmamglass/PATHGENN), a genome-scale metabolic model of Corynebacterium diphtheriae NCTC 13129: 20 reactions and 3 genes.
The model file names no subsystems; reactions are grouped by the subsystem or pathway that their identifiers have in BiGG, VMH, KEGG or MetaCyc, so a group may be only a fragment of its pathway.
The model names genes by KEGG entries, such as nzo:SAMEA4504057_0298. These are probably homologs, not this organism's own genes.

- Chloral hydrate + NADH + H+ <-> Trichloroethanol + H2O + NAD in the cytosol. Trichloroethanol:NAD+ oxidoreductase (EC 1.1.1.1), encoded by nzo:SAMEA4504057_0298 or cdi:DIP2114.
- 2,3-Epoxyaflatoxin B1 + GSH <-> Aflatoxin B1exo-8,9-epoxide-GSH in the cytosol. glutathione-S-transferase (EC 2.5.1.18), encoded by plu:plu2594.
- 2,2-Dichlorooxirane + GSH <-> 2-(S-Glutathionyl)acetyl chloride + H+ + Cl- in the cytosol. 1,1-Dichloroethylene-Epoxide:Glutathione S-(Chloroepoxyethyl)Transferase [2-(S-Glutathionyl)Acetyl-Chloride-Forming] (EC 2.5.1.18), encoded by plu:plu2594.
- TCE + GSH <-> DCVG + H+ + Cl- in the cytosol. Trichloroethene:Glutathione S-(1,2-Dichlorovinyl)Transferase (EC 2.5.1.18), encoded by plu:plu2594.
- GSH + 2-(S-Glutathionyl)acetyl chloride <-> 2-(S-Glutathionyl)acetyl glutathione + H+ + Cl- in the cytosol. 2-(S-Glutathionyl)Acetyl-Chloride:Glutathione 2-(S-Glutathionyl)Acetyltransferase (EC 2.5.1.18), encoded by plu:plu2594.
- Chloroacetyl chloride + GSH <-> S-(2-Chloroacetyl)glutathione + H+ + Cl- in the cytosol. Chloroacetyl-Chloride:Glutathione S-Chloroacetyltransferase (EC 2.5.1.18), encoded by plu:plu2594.
- 1-Nitronaphthalene-5,6-oxide + GSH <-> 1-Nitro-5-hydroxy-6-glutathionyl-5,6-dihydronaphthalene in the cytosol. 1-Nitro-5-Hydroxy-6-Glutathionyl-5,6-Dihydronaphthalene Glutathione-Lyase (Epoxide-Forming) (EC 2.5.1.18), encoded by plu:plu2594.
- 1-Nitronaphthalene-7,8-oxide + GSH <-> 1-Nitro-7-hydroxy-8-glutathionyl-7,8-dihydronaphthalene in the cytosol. 1-Nitro-7-Hydroxy-8-Glutathionyl-7,8-Dihydronaphthalene Glutathione-Lyase (Epoxide-Forming) (EC 2.5.1.18), encoded by plu:plu2594.
- Bromobenzene-2,3-oxide + GSH <-> 2,3-Dihydro-2-S-glutathionyl-3-hydroxy bromobenzene in the cytosol. 2,3-Dihydro-2-S-Glutathionyl-3-Hydroxy Bromobenzene Glutathione-Lyase (Epoxide-Forming) (EC 2.5.1.18), encoded by plu:plu2594.
- Benzo[a]pyrene-cis-7,8-dihydrodiol + GSH <-> 7,8-Dihydro-7-hydroxy-8-S-glutathionyl-benzo[a]pyrene + H2O in the cytosol. 7,8-dihydro-7-hydroxy-8-S-glutathionyl-benzo[a]pyrene hydrolase (EC 2.5.1.18), encoded by plu:plu2594.
- (1S,2R)-Naphthalene epoxide + GSH <-> (1S)-Hydroxy-(2S)-glutathionyl-1,2-dihydronaphthalene in the cytosol. (1S)-Hydroxy-(2S)-Glutathionyl-1,2-Dihydronaphthalene Glutathione-Lyase (Epoxide-Forming) (EC 2.5.1.18), encoded by plu:plu2594.
- 2,2-Dichloroacetaldehyde + GSH <-> S-(2,2-Dichloro-1-hydroxy)ethyl glutathione in the cytosol. S-(2,2-Dichloro-1-Hydroxy)Ethyl-Glutathione 2,2-Dichloroacetaldehyde-Lyase (Glutathione-Forming) (EC 2.5.1.18), encoded by plu:plu2594.
- Benzo[a]pyrene-4,5-oxide + GSH <-> 4,5-Dihydro-4-hydroxy-5-S-glutathionyl-benzo[a]pyrene in the cytosol. 4,5-Dihydro-4-Hydroxy-5-S-Glutathionyl-Benzo[A]Pyrene Glutathione-Lyase (Epoxide-Forming) (EC 2.5.1.18), encoded by plu:plu2594.
- 2-Bromoacetaldehyde + GSH <-> HBr + S-(Formylmethyl)glutathione + H+ in the cytosol. 2-Bromoacetaldehyde:Glutathione S-(Formylmethyl)Transferase (EC 2.5.1.18), encoded by plu:plu2594.
- 1,2-Dibromoethane + GSH <-> Glutathione episulfonium ion + H+ + 2 HBr in the cytosol. 1,2-Dibromoethane:Glutathione Ethylenetransferase (EC 2.5.1.18), encoded by plu:plu2594.
- GSH + (1S,2R)-Naphthalene epoxide <-> (1R)-Glutathionyl-(2R)-hydroxy-1,2-dihydronaphthalene in the cytosol. (1R)-Glutathionyl-(2R)-Hydroxy-1,2-Dihydronaphthalene Glutathione-Lyase (Epoxide-Forming) (EC 2.5.1.18), encoded by plu:plu2594.
- Bromobenzene-3,4-oxide + GSH <-> 3,4-Dihydro-3-hydroxy-4-S-glutathionyl bromobenzene in the cytosol. 3,4-Dihydro-3-Hydroxy-4-S-Glutathionyl Bromobenzene Glutathione-Lyase (Epoxide-Forming) (EC 2.5.1.18), encoded by plu:plu2594.
- GSH + 1-Nitronaphthalene-5,6-oxide <-> 1-Nitro-5-glutathionyl-6-hydroxy-5,6-dihydronaphthalene in the cytosol. 1-Nitro-5-Glutathionyl-6-Hydroxy-5,6-Dihydronaphthalene Glutathione-Lyase (Epoxide-Forming) (EC 2.5.1.18), encoded by plu:plu2594.
- (1R,2S)-Naphthalene epoxide + GSH <-> (1R)-Hydroxy-(2R)-glutathionyl-1,2-dihydronaphthalene in the cytosol. (1R)-Hydroxy-(2R)-Glutathionyl-1,2-Dihydronaphthalene Glutathione-Lyase (Epoxide-Forming) (EC 2.5.1.18), encoded by plu:plu2594.
- GSH + 1-Nitronaphthalene-7,8-oxide <-> 1-Nitro-7-glutathionyl-8-hydroxy-7,8-dihydronaphthalene in the cytosol. 1-Nitro-7-Glutathionyl-8-Hydroxy-7,8-Dihydronaphthalene Glutathione-Lyase (Epoxide-Forming) (EC 2.5.1.18), encoded by plu:plu2594.

Subsystem: Metabolism of xenobiotics by cytochrome P450